GCF_001421705 (apachecolab/GEM-Generation-Pipeline): Aromatic Compound degradation
Organism: an organism or community that the file does not name
6 reactions and 3 genes.
The model file names no subsystems; reactions are grouped by the subsystem or pathway that their identifiers have in BiGG, VMH, KEGG or MetaCyc, so a group may be only a fragment of its pathway.

reaction | equation | compartment | EC | gene rule | PMID
BCOALIG: Benzoate CoA ligase | ATP + Benzoate + CoA + 4 H+ => AMP + Benzoyl-CoA + Diphosphate | cytosol | 6.2.1.25 | WP_055833935.1 | -
BSCT: Benzoylsuccinyl-CoA thiolase | CoA + 4 H+ + O-Succinylbenzoyl-CoA <=> Benzoyl-CoA + Succinyl-CoA | cytosol | - | - | -
SUCBZT2: Succinyl:4-hydroxybenzoate CoA transferase | 4-Hydroxybenzoate + Succinyl-CoA <=> 4 hydroxybenoyl CoA + Succinate | cytosol | - | - | -
PCMEH3pp: P-cresol methylhydroxylase / 4-hydroxybenzyl alcohol dehydrogenase(membrane bound, enzyme) | 4-Hydroxy-benzyl alcohol [periplasm] + Menaquinone 8 [cytosol] => 4-Hydroxybenzaldehyde [periplasm] + Menaquinol 8 [cytosol] | several | - | WP_055841127.1 | -
VNDH_2: 4-hydroxybenzaldehyde dehydrogenase | 4-Hydroxybenzaldehyde + H2O + NAD+ <=> 4-Hydroxybenzoate + 2 H+ + NADH | cytosol | 1.2.1.28, 1.2.1.64 | WP_055837077.1 | -
BCOALIG2: 4-hydroxybenzoate--coenzyme A ligase | 4-Hydroxybenzoate + ATP + CoA => 4 hydroxybenoyl CoA + AMP + Diphosphate | cytosol | 6.2.1.27 | WP_055833935.1 | -

Genes: WP_055833935.1, WP_055841127.1, WP_055837077.1